Path2Models BMID000000142700: Citrate cycle (TCA cycle)
Organism: Clostridium stercorarium subsp. stercorarium (strain ATCC 35414 / DSM 8532 / NCIMB 11754)
21 reactions and 23 genes.
The model assigns no subsystems; reactions are grouped by the KEGG pathway of their KEGG reaction, so a group may be only a fragment of its pathway. Arrows are two-way because the pipeline did not curate directions.

1. oxalosuccinate carboxy-lyase (2-oxoglutarate-forming), EC 1.1.1.41, 1.1.1.42, 4.1.1.-
   H(+) + oxalatosuccinate(3-) ⇌ CO(2) + 2-oxoglutarate  (intracellular)
   Genes: Clst_0731
   KEGG R00268

2. 2-oxoglutarate:ferredoxin oxidoreductase (decarboxylating), EC 1.2.7.3
   2 H(+) + CO(2) + 2 reduced ferredoxin + succinyl-CoA(5-) ⇌ CoA + 2 oxidized ferredoxin + 2-oxoglutarate  (intracellular)
   Genes: Clst_1200 or Clst_1201 or Clst_1202 or Clst_1203 or Clst_0829
   KEGG R01197

3. Isocitrate:NAD+ oxidoreductase (decarboxylating), EC 1.1.1.286, 1.1.1.41
   NAD(+) + isocitrate(3-) ⇌ NADH(2-) + CO(2) + 2-oxoglutarate  (intracellular)
   Genes: Clst_0731
   KEGG R00709

4. R00621, EC 1.2.4.2
   2 H(+) + 2-oxoglutarate + Thiamine diphosphate ⇌ CO(2) + 3-Carboxy-1-hydroxypropyl-ThPP  (intracellular)
   Genes: Clst_0829 or Clst_1200 or Clst_1201 or Clst_1202 or Clst_1203
   KEGG R00621

5. R03316, EC 1.2.4.2
   [Dihydrolipoyllysine-residue succinyltransferase] S-succinyldihydrolipoyllysine + Thiamine diphosphate ⇌ 3-Carboxy-1-hydroxypropyl-ThPP + Enzyme N6-(lipoyl)lysine  (intracellular)
   Genes: Clst_0829 or Clst_1200 or Clst_1201 or Clst_1202 or Clst_1203
   KEGG R03316

6. R03270, EC 1.2.4.1
   H(+) + [Dihydrolipoyllysine-residue acetyltransferase] S-acetyldihydrolipoyllysine + Thiamine diphosphate ⇌ 2-Hydroxyethyl-ThPP + Enzyme N6-(lipoyl)lysine  (intracellular)
   Genes: Clst_1520 or Clst_1521 or Clst_0828 or Clst_0829
   KEGG R03270

7. pyruvate:thiamin diphosphate acetaldehydetransferase (decarboxylating), EC 1.2.4.1, 2.2.1.6, 4.1.1.1
   H(+) + H(+) + pyruvate + Thiamine diphosphate ⇌ CO(2) + 2-Hydroxyethyl-ThPP  (intracellular)
   Genes: Clst_1520 or Clst_1521 or Clst_1333 or Clst_1335 or Clst_0828 or Clst_0829
   KEGG R00014

8. GTP:oxaloacetate carboxy-lyase (adding GTP;phosphoenolpyruvate-forming), EC 4.1.1.32
   H(+) + oxaloacetate + GTP ⇌ CO(2) + GDP(2-) + phosphoenolpyruvate  (intracellular)
   Genes: Clst_0968
   KEGG R00431

9. ITP:oxaloacetate carboxy-lyase (adding ITP; phosphoenolpyruvate-forming), EC 4.1.1.32, 4.1.1.49
   H(+) + CO(2) + phosphoenolpyruvate + IDP ⇌ ITP(3-) + oxaloacetate  (intracellular)
   Genes: Clst_0968
   KEGG R00726

10. acetyl-CoA:oxaloacetate C-acetyltransferase (thioester-hydrolysing), EC 2.3.3.1, 2.3.3.3, 4.1.3.7
   H2O + acetyl-CoA(4-) + oxaloacetate ⇌ H(+) + CoA + citrate  (intracellular)
   Genes: Clst_1094 or Clst_2252
   KEGG R00351

11. citrate hydro-lyase (cis-aconitate-forming), EC 4.2.1.3, 4.2.1.4
   H2O + cis-aconitate(3-) ⇌ citrate  (intracellular)
   Genes: Clst_0730
   KEGG R01325

12. acetyl-CoA:oxaloacetate C-acetyltransferase [(pro-S)-carboxymethyl-forming, ADP-phosphorylating], EC 2.3.3.8, 4.1.3.6
   CoA + citrate + ATP ⇌ acetyl-CoA(4-) + oxaloacetate + ADP + phosphate  (intracellular)
   Genes: Clst_1094 or Clst_2252
   KEGG R00352

13. acetyl-CoA:enzyme N6-(dihydrolipoyl)lysine S-acetyltransferase, EC 2.3.1.12
   dihydrolipoylprotein + acetyl-CoA(4-) ⇌ CoA + [Dihydrolipoyllysine-residue acetyltransferase] S-acetyldihydrolipoyllysine  (intracellular)
   Genes: Clst_0828 or Clst_0829 or Clst_1520 or Clst_1521
   KEGG R02569

14. pyruvate:ferredoxin 2-oxidoreductase (CoA-acetylating), EC 1.2.7.-, 1.2.7.1
   H(+) + CO(2) + reduced ferredoxin + acetyl-CoA(4-) ⇌ CoA + oxidized ferredoxin + pyruvate  (intracellular)
   Genes: Clst_0646 or Clst_1401 or Clst_0828 or Clst_0829 or Clst_1520 or Clst_1521
   KEGG R01196

15. Pyruvate:carbon-dioxide ligase (ADP-forming), EC 6.4.1.1
   pyruvate + ATP + bicarbonate ⇌ H(+) + oxaloacetate + ADP + phosphate  (intracellular)
   Genes: Clst_0601 or Clst_1052 or Clst_1166
   KEGG R00344

16. ATP:oxaloacetate carboxy-lyase (transphosphorylating;phosphoenolpyruvate-forming), EC 4.1.1.49
   CO(2) + ADP + phosphoenolpyruvate ⇌ ATP + oxaloacetate  (intracellular)
   Genes: Clst_0968
   KEGG R00341

17. enzyme N6-(dihydrolipoyl)lysine:NAD+ oxidoreductase, EC 1.8.1.4
   H(+) + NADH(2-) + Enzyme N6-(lipoyl)lysine ⇌ dihydrolipoylprotein + NAD(+)  (intracellular)
   Genes: Clst_0829 or Clst_1200 or Clst_1201 or Clst_1202 or Clst_1203 or Clst_0830 or Clst_0828 or Clst_1520 or Clst_1521
   KEGG R07618

18. succinyl-CoA:enzyme N6-(dihydrolipoyl)lysine S-succinyltransferase, EC 2.3.1.61
   dihydrolipoylprotein + succinyl-CoA(5-) ⇌ CoA + [Dihydrolipoyllysine-residue succinyltransferase] S-succinyldihydrolipoyllysine  (intracellular)
   Genes: Clst_0829 or Clst_1200 or Clst_1201 or Clst_1202 or Clst_1203
   KEGG R02570

19. Isocitrate:NADP+ oxidoreductase, EC 1.1.1.42
   H(+) + oxalatosuccinate(3-) + NADPH ⇌ NADP(+) + isocitrate(3-)  (intracellular)
   Genes: Clst_0731
   KEGG R01899

20. isocitrate hydro-lyase (cis-aconitate-forming), EC 4.2.1.3
   H2O + cis-aconitate(3-) ⇌ isocitrate(3-)  (intracellular)
   Genes: Clst_0730
   KEGG R01900

21. (S)-malate hydro-lyase (fumarate-forming), EC 4.2.1.2
   H2O + fumarate(2-) ⇌ (S)-malate  (intracellular)
   Genes: Clst_1116 or Clst_1198
   KEGG R01082